One subsystem of The Consensus Genome-Scale Metabolic Model of Yeast (hongzhonglu/digital_cell_course), a genome-scale metabolic model of Saccharomyces cerevisiae S288C: 6 reactions and 1 gene.

reaction | equation | compartment | EC | gene rule | PMID
leukotriene A4 hydrolase | H2O + leukotriene A4 ⇌ (5S,6S)-di-HETE | cytoplasm | 3.3.2.6 | LAP2 | 11601994
leukotriene A4 hydrolase | H2O + leukotriene A4 ⇌ (5S,6S)-di-HETE | nucleus | 3.3.2.6 | LAP2 | 11601994
leukotriene A4 hydrolase | H2O + leukotriene A4 ⇌ Delta(6)-trans,Delta(8)-cis-leukotriene B4 | cytoplasm | 3.3.2.6 | LAP2 | 11601994
leukotriene A4 hydrolase | H2O + leukotriene A4 ⇌ Delta(6)-trans,Delta(8)-cis-leukotriene B4 | nucleus | 3.3.2.6 | LAP2 | 11601994
leukotriene A4 hydrolase | H2O + leukotriene A4 ⇌ leukotriene B4 | cytoplasm | 3.3.2.6 | LAP2 | 11601994
leukotriene A4 hydrolase | H2O + leukotriene A4 ⇌ leukotriene B4 | nucleus | 3.3.2.6 | LAP2 | 11601994

Subsystem: Arachidonic acid metabolism